AGORA2 Streptococcus salivarius JIM8777: Pyruvate metabolism
Organism: Streptococcus salivarius JIM8777
15 reactions and 19 genes.

1. acetate kinase, EC 2.7.2.1
   Acetate + ATP <-> Acetyl phosphate + ADP  (cytosol)
   Genes: g.26457.CDS.1832

2. phosphotransacetylase, EC 2.3.1.8
   Acetyl-CoA + phosphate <-> Acetyl phosphate + CoA  (cytosol)
   Genes: g.26457.CDS.1614

3. acetoin dehydrogenase, EC 1.1.1.5
   (R)-Acetoin + NAD+ -> Diacetyl + H+ + NADH  (cytosol)
   Genes: g.26457.CDS.1761

4. alcohol dehydrogenase (glycerol), EC 1.1.1.1
   D-Glyceraldehyde + H+ + NADH <-> Glycerol + NAD+  (cytosol)
   Genes: g.26457.CDS.1535 or g.26457.CDS.1347 or g.26457.CDS.1045

5. S lactate acetaldehyde lyase formate forming
   L-lactate -> Acetaldehyde + Formate  (cytosol)
   Genes: g.26457.CDS.1160

6. acetaldehyde dehydrogenase (acetylating), EC 1.2.1.10
   Acetaldehyde + CoA + NAD+ <-> Acetyl-CoA + H+ + NADH  (cytosol)
   Genes: g.26457.CDS.1535

7. Acetyl-CoA:carbon-dioxide ligase (ADP-forming), EC 6.4.1.2
   Acetyl-CoA + Carboxybiotin-carboxyl-carrier protein -> Holocarboxylase (biotin covalent bound to Lys residue of apoC) + Malonyl-CoA  (cytosol)
   Genes: g.26457.CDS.902 and g.26457.CDS.859

8. L-Lactate dehydrogenase, irreversible
   2 Ferricytochrome c + L-lactate -> 2 Ferrocytochrome C + 2 H+ + Pyruvate  (cytosol)
   Genes: g.26457.CDS.108 or g.26457.CDS.1563

9. pyruvate formate lyase, EC 2.3.1.54
   CoA + Pyruvate -> Acetyl-CoA + Formate  (cytosol)
   Genes: g.26457.CDS.1550 or g.26457.CDS.1442

10. L-Lactate dehydrogenase (ubiquinone), EC 1.1.2.3
   L-lactate + Ubiquinone-8 -> Pyruvate + Ubiquinol-8  (cytosol)
   Genes: g.26457.CDS.108 or g.26457.CDS.1563

11. L-Lactate dehydrogenase (menaquinone), EC 1.1.2.3
   L-lactate + Menaquinone 8 -> Menaquinol 8 + Pyruvate  (cytosol)
   Genes: g.26457.CDS.1563 or g.26457.CDS.108

12. phosphoenolpyruvate carboxylase, reversible, EC 4.1.1.31
   H+ + Oxaloacetate + phosphate <-> CO2 + H2O + Phosphoenolpyruvate  (cytosol)
   Genes: g.26457.CDS.395

13. Dihydroxyacetone phosphotransferase, EC 2.7.1.121
   glycerone + Phosphoenolpyruvate -> Dihydroxyacetone phosphate + Pyruvate  (cytosol)
   Genes: g.26457.CDS.1578 or g.26457.CDS.1578 or g.26457.CDS.1749 or g.26457.CDS.1413

14. Hydroxyacylglutathione Hydrolase, EC 3.1.2.6
   H2O + (R)-S-lactoylglutathionate(1-) -> Reduced glutathione + H+ + D-lactate  (cytosol)
   Genes: g.26457.CDS.1929

15. Lactoylglutathione Lyase, EC 4.4.1.5
   Reduced glutathione + methylglyoxal -> (R)-S-lactoylglutathionate(1-)  (cytosol)
   Genes: g.26457.CDS.1601